One subsystem of AGORA2 Brachyspira pilosicoli P43 6 78, a genome-scale metabolic model of Brachyspira pilosicoli P43 6 78, version 2.01: 4 reactions and 6 genes.

reaction | equation | compartment | EC | gene rule | PMID
2-Dehydro-3-deoxy-L-arabinonate hydro-lyase | 2-Dehydro-3-deoxy-L-pentonate → 2,5-Dioxopentanoate + H2O | cytosol | 4.2.1.43 | BPP43_RS07080 or WP_013244471.1 | -
galactarate dehydratase | D-Galactarate → 5-Dehydro-4-deoxy-D-glucarate + H2O | cytosol | 4.2.1.42 | BPP43_RS07870 | -
5-Dehydro-4-deoxy-D-glucarate hydro-lyase (decarboxylating), irreversible | 5-Dehydro-4-deoxy-D-glucarate + H+ → 2,5-Dioxopentanoate + CO2 + H2O | cytosol | - | BPP43_RS07885 or WP_015274648.1 | -
L-Gulono-1,4-lactone lactonohydrolase | L-gulono-1,4-lactone + H2O ⇌ L-gulonate + H+ | cytosol | - | WP_015274373.1 | -

Genes: BPP43_RS07080, WP_013244471.1, BPP43_RS07885, WP_015274648.1, BPP43_RS07870, WP_015274373.1

Subsystem: Ascorbate and aldarate metabolism